One subsystem of Lactobacillus casei LcY (Tjmoutinho/Lactobacillus), a genome-scale metabolic model of Lacticaseibacillus casei LcY: 6 reactions and 6 genes.
The model file names no subsystems; reactions are grouped by the subsystem or pathway that their identifiers have in BiGG, VMH, KEGG or MetaCyc, so a group may be only a fragment of its pathway.

1. 1D-myo-Inositol 1-phosphate phosphohydrolase, EC 3.1.3.25
   H2O + Inositol 1-phosphate -> Phosphate + L-Inositol  (cytosol)
   Genes: 1321951_._5_._peg_._1479

2. ATP:1D-myo-inositol-1,3,4,6-tetrakisphosphate 5-phosphotransferase, EC 2.7.1.140
   ATP + Inositol 1,3,4,6-tetrakisphosphate <-> ADP + Inositol 1,3,4,5,6-pentakisphosphate  (cytosol)
   Genes: 1321951_._5_._peg_._2786 or 1321951_._5_._peg_._751

3. 1D-myo-Inositol 4-phosphate phosphohydrolase, EC 3.1.3.25
   H2O + Inositol 4-phosphate -> Phosphate + L-Inositol  (cytosol)
   Genes: 1321951_._5_._peg_._1479

4. 2,4,6/3,5-Pentahydroxycyclohexanone hydro-lyase, EC 4.2.1.44
   2-Inosose -> H2O + DKDI  (cytosol)
   Genes: 1321951_._5_._peg_._230

5. 3D-(3,5/4)-Trihydroxycyclohexane-1,2-dione acylhydrolase (decyclizing), EC 3.7.1.-, 3.7.1.22
   H2O + DKDI -> H+ + 5-Deoxy glucuronic acid  (cytosol)
   Genes: 1321951_._5_._peg_._227

6. 5-Deoxy-glucuranate isomerase, EC 5.3.1.-
   5-Deoxy glucuronic acid <-> DKH  (cytosol)
   Genes: 1321951_._5_._peg_._225

Subsystem: Inositol phosphate metabolism